One subsystem of AGORA2 Erysipelotrichaceae nov ERR2221179, a genome-scale metabolic model of Erysipelotrichaceae nov ERR2221179, version 2.01: 40 reactions and 28 genes.

1. Adenylate Kinase, EC 2.7.4.3
   AMP + ATP ⇌ 2 ADP  (cytosol)
   Genes: ERR2221179.contigs.RAST.CDS.983

2. Adenylate Cyclase, EC 4.6.1.1
   ATP → 3,5-cyclic AMP(1-) + Diphosphate  (cytosol)
   Genes: ERR2221179.contigs.RAST.CDS.60 or ERR2221179.contigs.RAST.CDS.60

3. ADPribose Diphosphatase, EC 3.6.1.13
   ADPribose + H2O → AMP + 2 H+ + alpha-D-Ribose 5-phosphate  (cytosol)
   Genes: ERR2221179.contigs.RAST.CDS.1654

4. Adenylosuccinate Synthase, EC 6.3.4.4
   L-aspartate + GTP + IMP → N6-(1,2-Dicarboxyethyl)-AMP + GDP + 2 H+ + phosphate  (cytosol)
   Genes: ERR2221179.contigs.RAST.CDS.814

5. 3, 5-Bisphosphate Nucleotidase, EC 3.1.3.7, 3.1.3.97
   H2O + adenosine 3,5-bismonophosphate(4-) → AMP + phosphate  (cytosol)

6. ATPcytidine 5-Phosphotransferase, EC 2.7.1.213, 2.7.1.48
   ATP + Cytidine → ADP + CMP + H+  (cytosol)
   Genes: ERR2221179.contigs.RAST.CDS.1685 or ERR2221179.contigs.RAST.CDS.1551

7. cytidine kinase (GTP), EC 2.7.1.213, 2.7.1.48
   Cytidine + GTP → CMP + GDP + H+  (cytosol)
   Genes: ERR2221179.contigs.RAST.CDS.1685 or ERR2221179.contigs.RAST.CDS.1551

8. ITPcytidine 5-phosphotransferase, EC 2.7.4.14
   Cytidine + ITP(3-) → CMP + H+ + IDP(3-)  (cytosol)
   Genes: ERR2221179.contigs.RAST.CDS.1259

9. Cytidylate Kinase (CMP), EC 2.7.4.14, 2.7.4.25
   ATP + CMP ⇌ ADP + CDP  (cytosol)
   Genes: ERR2221179.contigs.RAST.CDS.1259

10. Nucleoside-Diphosphate Kinase (ATP:CDP), EC 2.7.4.6
   ATP + CDP ⇌ ADP + CTP  (cytosol)

11. ribonucleoside-triphosphate reductase (CTP), EC 1.17.4.2
   CTP + Reduced thioredoxin → dCTP + H2O + Oxidized thioredoxin  (cytosol)
   Genes: ERR2221179.contigs.RAST.CDS.2838 or ERR2221179.contigs.RAST.CDS.2276

12. Ribonucleoside-Diphosphate Reductase (CDP), EC 1.17.4.1
   CDP + Reduced thioredoxin → dCDP + H2O + Oxidized thioredoxin  (cytosol)
   Genes: ERR2221179.contigs.RAST.CDS.1331 or ERR2221179.contigs.RAST.CDS.1330

13. Cytidylate Kinase (dCMP), EC 2.7.4.13, 2.7.4.14, 2.7.4.25
   ATP + dCMP ⇌ ADP + dCDP  (cytosol)
   Genes: ERR2221179.contigs.RAST.CDS.1259

14. Deoxyguanylate Kinase (dGMP:ATP), EC 2.7.4.12, 2.7.4.13, 2.7.4.8
   ATP + dGMP ⇌ ADP + dGDP  (cytosol)
   Genes: ERR2221179.contigs.RAST.CDS.2415

15. Deoxyuridine Kinase (ATP:Deoxyuridine), EC 2.7.1.145, 2.7.1.21
   ATP + Deoxyuridine → ADP + dUMP + H+  (cytosol)
   Genes: ERR2221179.contigs.RAST.CDS.2153

16. Thymidylate Synthase, EC 2.1.1.45
   dUMP + 5,10-Methylenetetrahydrofolate → 7,8-Dihydrofolate + dTMP  (cytosol)

17. DTMP Kinase, EC 2.7.4.12, 2.7.4.13, 2.7.4.9
   ATP + dTMP → ADP + dTDP  (cytosol)
   Genes: ERR2221179.contigs.RAST.CDS.1356

18. Nucleoside-Diphosphate Kinase (ATP:dTDP), EC 2.7.4.6
   ATP + dTDP ⇌ ADP + dTTP  (cytosol)

19. Deoxyuridine Phosphorylase, EC 2.4.2.1, 2.4.2.2, 2.4.2.3, 2.4.2.4
   Deoxyuridine + phosphate ⇌ 2-Deoxy-D-ribose 1-phosphate + uracil  (cytosol)
   Genes: (ERR2221179.contigs.RAST.CDS.591 or ERR2221179.contigs.RAST.CDS.457 or ERR2221179.contigs.RAST.CDS.684) or ERR2221179.contigs.RAST.CDS.2647

20. IMP Dehydrogenase, EC 1.1.1.205
   H2O + IMP + NAD+ → H+ + NADH + Xanthosine 5-phosphate  (cytosol)
   Genes: ERR2221179.contigs.RAST.CDS.474 or ERR2221179.contigs.RAST.CDS.1618

21. GMP Synthase, EC 6.3.5.2
   ATP + L-glutamine + H2O + Xanthosine 5-phosphate → AMP + L-glutamate + GMP + 2 H+ + Diphosphate  (cytosol)
   Genes: ERR2221179.contigs.RAST.CDS.551 or ERR2221179.contigs.RAST.CDS.2630 or ERR2221179.contigs.RAST.CDS.815

22. Guanylate Kinase (GMP:ATP), EC 2.7.4.8
   ATP + GMP ⇌ ADP + GDP  (cytosol)
   Genes: ERR2221179.contigs.RAST.CDS.2415

23. guanylate kinase (GMPdATP), EC 2.7.4.8
   dATP + GMP ⇌ dADP + GDP  (cytosol)
   Genes: ERR2221179.contigs.RAST.CDS.2415

24. ATP:AMP Phosphotransferase Ec:2.7.4.11
   ATP + dAMP(2-) ⇌ ADP + dADP  (cytosol)
   Genes: ERR2221179.contigs.RAST.CDS.983

25. Nucleoside-Diphosphate Kinase (ATP:GDP), EC 2.7.4.6
   ATP + GDP ⇌ ADP + GTP  (cytosol)

26. Nucleoside-Diphosphate Kinase (ATP:UDP), EC 2.7.4.6
   ATP + UDP ⇌ ADP + UTP  (cytosol)

27. CTP Synthase (NH3), EC 6.3.4.2
   ATP + Ammonium + UTP → ADP + CTP + 2 H+ + phosphate  (cytosol)
   Genes: ERR2221179.contigs.RAST.CDS.948

28. UTPcytidine 5-phosphotransferase, EC 2.7.1.48
   Cytidine + UTP → CMP + H+ + UDP  (cytosol)
   Genes: ERR2221179.contigs.RAST.CDS.1685 or ERR2221179.contigs.RAST.CDS.1551

29. ribonucleoside-triphosphate reductase (UTP), EC 1.17.4.2
   Reduced thioredoxin + UTP → dUTP + H2O + Oxidized thioredoxin  (cytosol)
   Genes: ERR2221179.contigs.RAST.CDS.2276 or ERR2221179.contigs.RAST.CDS.2838

30. Purine-Nucleoside Phosphorylase (Adenosine), EC 2.4.2.1
   Adenosine + phosphate ⇌ Adenine + alpha-D-Ribose 1-phosphate  (cytosol)
   Genes: ERR2221179.contigs.RAST.CDS.457 or ERR2221179.contigs.RAST.CDS.591 or ERR2221179.contigs.RAST.CDS.684

31. Purine-Nucleoside Phosphorylase (Xanthosine), EC 2.4.2.-, 2.4.2.1
   phosphate + xanthosine ⇌ alpha-D-Ribose 1-phosphate + Xanthine  (cytosol)
   Genes: ERR2221179.contigs.RAST.CDS.684 or ERR2221179.contigs.RAST.CDS.591 or ERR2221179.contigs.RAST.CDS.457

32. Ribonucleoside-Diphosphate Reductase (ADP), EC 1.17.4.1
   ADP + Reduced thioredoxin → dADP + H2O + Oxidized thioredoxin  (cytosol)
   Genes: ERR2221179.contigs.RAST.CDS.1331 or ERR2221179.contigs.RAST.CDS.1330

33. Ribonucleoside-Diphosphate Reductase (GDP), EC 1.17.4.1
   GDP + Reduced thioredoxin → dGDP + H2O + Oxidized thioredoxin  (cytosol)
   Genes: ERR2221179.contigs.RAST.CDS.1331 or ERR2221179.contigs.RAST.CDS.1330

34. Ribonucleoside-Diphosphate Reductase (UDP), EC 1.17.4.1
   Reduced thioredoxin + UDP → dUDP + H2O + Oxidized thioredoxin  (cytosol)
   Genes: ERR2221179.contigs.RAST.CDS.1331 or ERR2221179.contigs.RAST.CDS.1330

35. ribonucleoside-triphosphate reductase (ATP), EC 1.17.4.2
   ATP + Reduced thioredoxin → dATP + H2O + Oxidized thioredoxin  (cytosol)
   Genes: ERR2221179.contigs.RAST.CDS.2838 or ERR2221179.contigs.RAST.CDS.2276

36. ribonucleoside-triphosphate reductase (GTP), EC 1.17.4.2
   GTP + Reduced thioredoxin → dGTP + H2O + Oxidized thioredoxin  (cytosol)
   Genes: ERR2221179.contigs.RAST.CDS.2276 or ERR2221179.contigs.RAST.CDS.2838

37. Nucleoside triphosphate tripolyhydrolase, EC 3.1.5.1
   dGTP + H2O → Deoxyguanosine + triphosphate(5-)  (cytosol)
   Genes: ERR2221179.contigs.RAST.CDS.1668 or ERR2221179.contigs.RAST.CDS.2748 or ERR2221179.contigs.RAST.CDS.2092 or ERR2221179.contigs.RAST.CDS.590

38. adenylate kinase (Inorganic triphosphate), EC 2.7.4.3
   AMP + triphosphate(5-) ⇌ ADP + Diphosphate  (cytosol)
   Genes: ERR2221179.contigs.RAST.CDS.983

39. Thymidine Kinase (ATP:Thymidine), EC 2.7.1.145, 2.7.1.21
   ATP + Thymidine → ADP + dTMP + H+  (cytosol)
   Genes: ERR2221179.contigs.RAST.CDS.2153

40. UMP Kinase, EC 2.7.4.14, 2.7.4.22, 2.7.4.4
   ATP + UMP ⇌ ADP + UDP  (cytosol)

Subsystem: Nucleotide interconversion